One subsystem of Phycisphaera-mikurensis (paromita98/RECONSTRUCTION-OF-GENOME-SCALE-METABOLIC-MODEL), a genome-scale metabolic model of Phycisphaera mikurensis: 3 reactions and 2 genes.

1. dTTP:alpha-D-glucose-1-phosphate thymidylyltransferase, EC 2.7.7.24
   Glucose-1-phosphate + TTP ⇌ PPi + dTDPglucose  (cytosol)
   Genes: NC_017080_1_479904_480758
   KEGG R02328; MetaNetX MNXR99846

2. dTDPglucose 4,6-hydro-lyase, EC 4.2.1.46
   dTDPglucose → H2O + dTDP-4-oxo-6-deoxy-D-glucose  (cytosol)
   Genes: NC_017080_1_462757_463713
   KEGG R06513; MetaNetX MNXR104761

3. dTDP-4-amino-4,6-dideoxy-D-galactose:2-oxoglutarate aminotransferase, EC 2.6.1.59
   2-Oxoglutarate + dTDP-4-amino-4,6-dideoxy-D-galactose ⇌ L-Glutamate + dTDP-4-oxo-6-deoxy-D-glucose  (cytosol)
   KEGG R04438; MetaNetX MNXR104758

Genes: NC_017080_1_479904_480758, NC_017080_1_462757_463713

Subsystem: dTDP-D-desosamine biosynthesis